A KEGG organism pathway
Organism: Streptococcus agalactiae CNCTC 10/84 (Prokaryotes > Bacteria > Bacilli > Streptococcus)
Genes are placed on KEGG's reference pathway by orthology. The organism may not use every step.

[Reaction sequence 1]
1. D-Glucose 1-phosphate => dTDP-glucose. dTTP + D-Glucose 1-phosphate <=> Diphosphate + dTDP-glucose (R02328, EC 2.7.7.24). Catalysed by glucose-1-phosphate thymidylyltransferase: rfbA (W903_1284).
2. dTDP-glucose => dTDP-4-oxo-6-deoxy-D-glucose. dTDP-glucose <=> dTDP-4-oxo-6-deoxy-D-glucose + H2O (R06513, EC 4.2.1.46). Catalysed by dTDP-glucose 4,6-dehydratase: rfbB (W903_1282).
3. dTDP-4-oxo-6-deoxy-D-glucose <=> dTDP-4-dehydro-beta-L-rhamnose (R06514, EC 5.1.3.13). Catalysed by dTDP-4-dehydrorhamnose 3,5-epimerase: W903_1283.
4. dTDP-4-dehydro-beta-L-rhamnose => dTDP-L-rhamnose. dTDP-L-rhamnose + NADP+ <=> dTDP-4-dehydro-beta-L-rhamnose + NADPH + H+ (R02777, EC 1.1.1.133). Catalysed by dTDP-4-dehydrorhamnose reductase: rfbD (W903_1440).

This pathway is Polyketide sugar unit biosynthesis - Streptococcus agalactiae CNCTC 10/84.
KEGG pathway sagn00523
Class: Metabolism > Metabolism of terpenoids and polyketides

[Modules complete in this genome]
dTDP-L-Rha biosynthesis, Glc-1P => dTDP-L-Rha (M00793)
